One subsystem of AGORA2 Bacillus cereus BAG1X1 3, a genome-scale metabolic model of Bacillus cereus BAG1X1 3, version 2.01: 6 reactions and 5 genes.

1. carbamate hydro-lyase, EC 4.2.1.104
   Cyanate + H2O → Carbamate  (cytosol)
   Genes: WP_001081563.1 or ICG_RS02395

2. carbamate hydro-lyase, EC 4.2.1.104
   Carbamate + 2 H+ ⇌ CO2 + Ammonium  (cytosol)
   Genes: WP_001081563.1 or ICG_RS02395

3. Cyanate C-N-lyase
   Cyanate + H+ + Bicarbonate ⇌ Carbamate + CO2  (cytosol)
   Genes: WP_001081563.1 or ICG_RS02395

4. NADH:hydroxylamine oxidoreductase
   H2O + NAD+ + Ammonium ⇌ 2 H+ + Hydroxylamine + NADH  (cytosol)
   Genes: WP_000458877.1 or ICG_RS11090

5. nitric oxide dioxygenase, EC 1.14.12.17
   NADH + 2 Nitric oxide + 2 O2 → H+ + NAD+ + 2 Nitrate  (cytosol)
   Genes: 1053172.3.4100_87.peg

6. nitric oxide dioxygenase, EC 1.14.12.17
   NADPH + 2 Nitric oxide + 2 O2 → H+ + NADP+ + 2 Nitrate  (cytosol)
   Genes: 1053172.3.4100_87.peg

Genes: WP_001081563.1, ICG_RS02395, WP_000458877.1, ICG_RS11090, 1053172.3.4100_87.peg

Subsystem: Nitrogen metabolism